A KEGG organism pathway
Organism: Neisseria bacilliformis (Prokaryotes > Bacteria > Betaproteobacteria > Neisseria) (part 5 of 5)
Derived from the reference map by orthology, which does not show that the pathway is active here.

## Further reactions
  CTP <=> dCTP. CTP + Formate <=> dCTP + CO2 + H2O (R11636, EC 1.1.98.6). Catalysed by ribonucleoside-triphosphate reductase (formate): nrdD.
  L-Serine <=> D-Serine (R00589, EC 5.1.1.10). Catalysed by amino-acid racemase: H3L91_03875.
  L-Serine <=> 5,10-Methylenetetrahydromethanopterin. L-Serine + 5,6,7,8-Tetrahydromethanopterin <=> 5,10-Methylenetetrahydromethanopterin + Glycine + H2O (R09099, EC 2.1.2.1). Catalysed by glycine hydroxymethyltransferase: H3L91_04005.
  N-Acetyl-D-glucosamine <=> N-Acetyl-alpha-D-glucosamine 1-phosphate. N-Acetyl-D-glucosamine + ATP <=> N-Acetyl-alpha-D-glucosamine 1-phosphate + ADP (R08968, EC 2.7.1.162, 2.7.1.-). Catalysed by N-acetylmuramate 1-kinase: H3L91_04640.
  Chitobiose <=> N-Acetyl-D-glucosamine. Chitobiose + H2O <=> 2 N-Acetyl-D-glucosamine (R00022, EC 3.2.1.52). Catalysed by beta-N-acetylhexosaminidase: nagZ (H3L91_02005).
  Uroporphyrinogen I <=> Coproporphyrinogen I. Uroporphyrinogen I <=> Coproporphyrinogen I + 4 CO2 (R04972, EC 4.1.1.37). Catalysed by uroporphyrinogen decarboxylase: H3L91_12060.
  Hydroxyproline <=> L-1-Pyrroline-3-hydroxy-5-carboxylate. Hydroxyproline + NAD+ <=> L-1-Pyrroline-3-hydroxy-5-carboxylate + NADH + H+ (R03291, EC 1.5.1.2). Catalysed by pyrroline-5-carboxylate reductase: H3L91_01400.
  Hydroxyproline <=> L-1-Pyrroline-3-hydroxy-5-carboxylate. Hydroxyproline + NADP+ <=> L-1-Pyrroline-3-hydroxy-5-carboxylate + NADPH + H+ (R03293, EC 1.5.1.2). Catalysed by pyrroline-5-carboxylate reductase: H3L91_01400.
  alpha-D-Ribose 1-phosphate <=> D-Ribose 5-phosphate (R01057, EC 5.4.2.2). Catalysed by phosphomannomutase / phosphoglucomutase: H3L91_09575.
  UMP <=> UTP. UTP + H2O <=> UMP + Diphosphate (R00662, EC 3.6.1.-). Catalysed by nucleoside triphosphate pyrophosphatase: maf.
  UMP <=> Uridine. UMP + H2O <=> Uridine + Orthophosphate (R00963, EC 3.1.3.5). Catalysed by 5'/3'-nucleotidase: surE.
  UMP <=> Uracil. UMP + Diphosphate <=> Uracil + 5-Phospho-alpha-D-ribose 1-diphosphate (R00966, EC 2.4.2.9). Catalysed by uracil phosphoribosyltransferase: upp (H3L91_09635).
  Thiamin diphosphate <=> Thiamin monophosphate. Thiamin diphosphate + H2O <=> Thiamin monophosphate + Orthophosphate (R00615, EC 3.6.1.-). Catalysed by ribosome biogenesis GTPase / thiamine phosphate phosphatase: rsgA.
  Thiamin diphosphate <=> Thiamin triphosphate. Thiamin diphosphate + ADP <=> Thiamin triphosphate + AMP (R11319, EC 2.7.4.3). Catalysed by adenylate kinase: adk.
  Inositol 1-phosphate <=> myo-Inositol. Inositol 1-phosphate + H2O <=> myo-Inositol + Orthophosphate (R01185, EC 3.1.3.25). Catalysed by myo-inositol-1(or 4)-monophosphatase: H3L91_00585, H3L91_04450.
  2-Polyprenyl-6-methoxy-1,4-benzoquinone <=> 2-Polyprenyl-3-methyl-6-methoxy-1,4-benzoquinone. 2-Polyprenyl-6-methoxy-1,4-benzoquinone + S-Adenosyl-L-methionine <=> 2-Polyprenyl-3-methyl-6-methoxy-1,4-benzoquinone + S-Adenosyl-L-homocysteine (R08774). Catalysed by demethylmenaquinone methyltransferase / 2-methoxy-6-polyprenyl-1,4-benzoquinol methylase: ubiE.
  meso-2,6-Diaminoheptanedioate <=> UDP-N-acetylmuramoyl-L-alanyl-gamma-D-glutamyl-meso-2,6-diaminopimelate. ATP + UDP-N-acetylmuramoyl-L-alanyl-D-glutamate + meso-2,6-Diaminoheptanedioate <=> ADP + Orthophosphate + UDP-N-acetylmuramoyl-L-alanyl-gamma-D-glutamyl-meso-2,6-diaminopimelate (R02788, EC 6.3.2.13). Catalysed by UDP-N-acetylmuramoyl-L-alanyl-D-glutamate--2,6-diaminopimelate ligase: H3L91_02540.
  UDP-N-acetylmuramoyl-L-alanyl-gamma-D-glutamyl-meso-2,6-diaminopimelate <=> UDP-N-acetylmuramoyl-L-alanyl-D-glutamyl-6-carboxy-L-lysyl-D-alanyl-D-alanine. ATP + UDP-N-acetylmuramoyl-L-alanyl-gamma-D-glutamyl-meso-2,6-diaminopimelate + D-Alanyl-D-alanine <=> ADP + Orthophosphate + UDP-N-acetylmuramoyl-L-alanyl-D-glutamyl-6-carboxy-L-lysyl-D-alanyl-D-alanine (R04617, EC 6.3.2.10). Catalysed by UDP-N-acetylmuramoyl-tripeptide--D-alanyl-D-alanine ligase: H3L91_02555.
  UDP-N-acetylmuramoyl-L-alanyl-D-glutamyl-6-carboxy-L-lysyl-D-alanyl-D-alanine <=> Undecaprenyl-diphospho-N-acetylmuramoyl-L-alanyl-D-glutamyl-meso-2,6-diaminopimeloyl-D-alanyl-D-alanine. UDP-N-acetylmuramoyl-L-alanyl-D-glutamyl-6-carboxy-L-lysyl-D-alanyl-D-alanine + di-trans,poly-cis-Undecaprenyl phosphate <=> UMP + Undecaprenyl-diphospho-N-acetylmuramoyl-L-alanyl-D-glutamyl-meso-2,6-diaminopimeloyl-D-alanyl-D-alanine (R05630, EC 2.7.8.13). Catalysed by phospho-N-acetylmuramoyl-pentapeptide-transferase: H3L91_02565.
  Undecaprenyl-diphospho-N-acetylmuramoyl-L-alanyl-D-glutamyl-meso-2,6-diaminopimeloyl-D-alanyl-D-alanine <=> Undecaprenyl-diphospho-N-acetylmuramoyl-(N-acetylglucosamine)-L-alanyl-D-glutamyl-meso-2,6-diaminopimeloyl-D-alanyl-D-alanine. Undecaprenyl-diphospho-N-acetylmuramoyl-L-alanyl-D-glutamyl-meso-2,6-diaminopimeloyl-D-alanyl-D-alanine + UDP-N-acetyl-alpha-D-glucosamine <=> Undecaprenyl-diphospho-N-acetylmuramoyl-(N-acetylglucosamine)-L-alanyl-D-glutamyl-meso-2,6-diaminopimeloyl-D-alanyl-D-alanine + UDP (R05032, EC 2.4.1.227). Catalysed by UDP-N-acetylglucosamine--N-acetylmuramyl-(pentapeptide) pyrophosphoryl-undecaprenol N-acetylglucosamine transferase: murG (H3L91_02595).
  D-Glucuronolactone <=> D-Glucarate. D-Glucuronolactone + NAD+ + 2 H2O <=> D-Glucarate + NADH + H+ (R02957, EC 1.2.1.3). Catalysed by aldehyde dehydrogenase (NAD+): H3L91_05465.
  O-Succinyl-L-homoserine <=> L-Homocysteine. O-Succinyl-L-homoserine + Hydrogen sulfide <=> L-Homocysteine + Succinate (R01288, EC 2.5.1.-). Catalysed by O-succinylhomoserine sulfhydrylase: metZ (H3L91_05675).
  Indole-3-acetaldehyde <=> Indole-3-acetate. Indole-3-acetaldehyde + NAD+ + H2O <=> Indole-3-acetate + NADH + H+ (R02678, EC 1.2.1.3). Catalysed by aldehyde dehydrogenase (NAD+): H3L91_05465.
  Nicotinate D-ribonucleotide <=> Nicotinate. Nicotinate D-ribonucleotide + Diphosphate + ADP + Orthophosphate <=> Nicotinate + 5-Phospho-alpha-D-ribose 1-diphosphate + ATP + H2O + H+ (R01724, EC 6.3.4.21). Catalysed by nicotinate phosphoribosyltransferase: pncB (H3L91_02665).
  Nicotinate <=> Nicotinamide. Nicotinamide + H2O <=> Nicotinate + Ammonia (R01268, EC 3.5.1.19). Catalysed by nicotinamidase/pyrazinamidase: H3L91_00925.
  Nicotinate D-ribonucleotide <=> Nicotinate D-ribonucleoside. Nicotinate D-ribonucleotide + H2O <=> Nicotinate D-ribonucleoside + Orthophosphate (R03346, EC 3.1.3.5). Catalysed by 5'/3'-nucleotidase: surE.
  NAD+ <=> NADP+. ATP + NAD+ <=> ADP + NADP+ (R00104, EC 2.7.1.23). Catalysed by NAD+ kinase: H3L91_04425.
  NAD+ <=> Nicotinamide. NAD+ + Histone N6-acetyl-L-lysine + H2O <=> Nicotinamide + Histone-L-lysine + O-Acetyl-ADP-ribose + H+ (R10633, EC 2.3.1.286). Catalysed by NAD-dependent protein deacetylase/lipoamidase: H3L91_04625.
  NAD+ <=> Nicotinamide. NAD+ + Protein N6-acetyl-L-lysine + H2O <=> Nicotinamide + Protein lysine + O-Acetyl-ADP-ribose + H+ (R10634, EC 2.3.1.286). Catalysed by NAD-dependent protein deacetylase/lipoamidase: H3L91_04625.
  NAD+ <=> NADP+. NADPH + NAD+ + H+ <=> NADP+ + NADH + H+ (R13176, EC 7.1.1.1). Catalysed by proton-translocating NAD(P)+ transhydrogenase subunit alpha: H3L91_05890; proton-translocating NAD(P)+ transhydrogenase subunit beta: pntB (H3L91_05910).
  dGDP <=> dGMP. ATP + dGMP <=> ADP + dGDP (R02090, EC 2.7.4.8). Catalysed by guanylate kinase: gmk.
  dCDP <=> dCMP. ATP + dCMP <=> ADP + dCDP (R01665, EC 2.7.4.25). Catalysed by CMP/dCMP kinase: H3L91_09120.
  L-Alanine <=> D-Alanine (R00401, EC 5.1.1.1). Catalysed by alanine racemase: alr (H3L91_04165).
  L-Arginine <=> D-Arginine (R00567, EC 5.1.1.10). Catalysed by amino-acid racemase: H3L91_03875.
  Indole <=> L-Tryptophan. L-Serine + Indole <=> L-Tryptophan + H2O (R00674, EC 4.2.1.20). Catalysed by tryptophan synthase alpha chain: H3L91_07795; tryptophan synthase beta chain: trpB.
  Pyridoxal phosphate <=> Pyridoxamine phosphate. Pyridoxamine phosphate + H2O + Oxygen <=> Pyridoxal phosphate + Ammonia + Hydrogen peroxide (R00277, EC 1.4.3.5). Catalysed by pyridoxamine 5'-phosphate oxidase: pdxH.
  D-Glucono-1,5-lactone <=> beta-D-Glucose. beta-D-Glucose + NAD+ <=> D-Glucono-1,5-lactone + NADH + H+ (R01520, EC 1.1.1.47). Catalysed by glucose 1-dehydrogenase: H3L91_02930.
  D-Glucono-1,5-lactone <=> beta-D-Glucose. beta-D-Glucose + NADP+ <=> D-Glucono-1,5-lactone + NADPH + H+ (R01521, EC 1.1.1.47). Catalysed by glucose 1-dehydrogenase: H3L91_02930.
  O-Phospho-L-serine <=> L-Cysteine. O-Phospho-L-serine + Hydrogen sulfide <=> L-Cysteine + Orthophosphate (R07274, EC 2.5.1.47). Catalysed by cysteine synthase: cysK.
  Thiamine <=> 5-(2-Hydroxyethyl)-4-methylthiazole + 4-Amino-5-hydroxymethyl-2-methylpyrimidine. Thiamine + H2O <=> 4-Amino-5-hydroxymethyl-2-methylpyrimidine + 5-(2-Hydroxyethyl)-4-methylthiazole + H+ (R02133, EC 3.5.99.2). Catalysed by thiaminase (transcriptional activator TenA): tenA (H3L91_08975), H3L91_09530.
  4-Amino-5-aminomethyl-2-methylpyrimidine <=> 4-Amino-5-hydroxymethyl-2-methylpyrimidine. 4-Amino-5-aminomethyl-2-methylpyrimidine + H2O <=> 4-Amino-5-hydroxymethyl-2-methylpyrimidine + Ammonia (R09993, EC 3.5.99.2). Catalysed by thiaminase (transcriptional activator TenA): tenA, H3L91_09530.
  dTTP <=> dTMP. dTTP + H2O <=> dTMP + Diphosphate (R11323, EC 3.6.1.-). Catalysed by nucleoside triphosphate pyrophosphatase: maf.
  Thymidine <=> dTMP. dTMP + H2O <=> Thymidine + Orthophosphate (R01569, EC 3.1.3.5). Catalysed by 5'/3'-nucleotidase: surE.
  7,8-Diaminononanoate <=> 8-Amino-7-(carboxyamino)nonanoate. 7,8-Diaminononanoate + CO2 <=> 8-Amino-7-(carboxyamino)nonanoate (R12933, EC 6.3.3.3). Catalysed by dethiobiotin synthetase: bioD.
  HCO3- <=> CO2. HCO3- + H+ <=> CO2 + H2O (R10092, EC 4.2.1.1). Catalysed by carbonic anhydrase: H3L91_01445; carbonic anhydrase: H3L91_00225.
  Tetrahydrobiopterin <=> 7,8-Dihydrobiopterin. Tetrahydrobiopterin + NADP+ <=> 7,8-Dihydrobiopterin + NADPH + H+ (R11765, EC 1.5.1.3). Catalysed by dihydrofolate reductase: H3L91_09450.
  Reduced FMN <=> FMN. Reduced FMN + NADP+ <=> FMN + NADPH + H+ (R05706, EC 1.5.1.38). Catalysed by FMN reductase (NADPH): nfsA (H3L91_10740).
  Reduced FMN <=> Prenylated FMNH2. Dimethylallyl phosphate + Reduced FMN <=> Prenylated FMNH2 + Orthophosphate (R11225, EC 2.5.1.129). Catalysed by flavin prenyltransferase: H3L91_00790.
  Molybdoenzyme molybdenum cofactor <=> Guanylyl molybdenum cofactor. Molybdoenzyme molybdenum cofactor + GTP <=> Guanylyl molybdenum cofactor + Diphosphate (R11581, EC 2.7.7.77). Catalysed by molybdenum cofactor guanylyltransferase: H3L91_06830.
  Propanoate <=> Propanoyl phosphate. ATP + Propanoate <=> ADP + Propanoyl phosphate (R01353, EC 2.7.2.1). Catalysed by acetate kinase: H3L91_11820.
  myo-Inositol 4-phosphate <=> myo-Inositol. myo-Inositol 4-phosphate + H2O <=> myo-Inositol + Orthophosphate (R01186, EC 3.1.3.25). Catalysed by myo-inositol-1(or 4)-monophosphatase: H3L91_00585, H3L91_04450.
  4-Aminobutyraldehyde <=> 4-Aminobutanoate. 4-Aminobutyraldehyde + NADP+ + H2O <=> 4-Aminobutanoate + NADPH + H+ (R01986, EC 1.2.1.3). Catalysed by aldehyde dehydrogenase (NAD+): H3L91_05465.
  4-Aminobutyraldehyde <=> 4-Aminobutanoate. 4-Aminobutyraldehyde + NAD+ + H2O <=> 4-Aminobutanoate + NADH + H+ (R02549, EC 1.2.1.3). Catalysed by aldehyde dehydrogenase (NAD+): H3L91_05465.
  3,4-Dihydroxymandelaldehyde <=> 3,4-Dihydroxyphenylethyleneglycol. 3,4-Dihydroxyphenylethyleneglycol + NAD+ <=> 3,4-Dihydroxymandelaldehyde + NADH + H+ (R04880, EC 1.1.1.1). Catalysed by alcohol dehydrogenase, propanol-preferring: adhP.
  L-Glutamate 5-semialdehyde <=> L-Glutamate. L-Glutamate 5-semialdehyde + NAD+ + H2O <=> L-Glutamate + NADH + H+ (R00245, EC 1.2.1.88). Catalysed by RHH-type transcriptional regulator, proline utilization regulon repressor / proline dehydrogenase / delta 1-pyrroline-5-carboxylate dehydrogenase: putA.
  sn-Glycerol 3-phosphate <=> Glycerone phosphate. sn-Glycerol 3-phosphate + NAD+ <=> Glycerone phosphate + NADH + H+ (R00842, EC 1.1.1.94). Catalysed by glycerol-3-phosphate dehydrogenase (NAD(P)+): H3L91_09915.
  sn-Glycerol 3-phosphate <=> Glycerone phosphate. sn-Glycerol 3-phosphate + NADP+ <=> Glycerone phosphate + NADPH + H+ (R00844, EC 1.1.1.94). Catalysed by glycerol-3-phosphate dehydrogenase (NAD(P)+): H3L91_09915.
  sn-Glycerol 3-phosphate <=> 1-Acyl-sn-glycerol 3-phosphate. Acyl phosphate + sn-Glycerol 3-phosphate <=> 1-Acyl-sn-glycerol 3-phosphate + Orthophosphate (R12241, EC 2.3.1.275). Catalysed by acyl phosphate:glycerol-3-phosphate acyltransferase: plsY (H3L91_09655).
  1-Organyl-2-lyso-sn-glycero-3-phosphocholine <=> 1-Radyl-2-acyl-sn-glycero-3-phosphocholine. 1-Radyl-2-acyl-sn-glycero-3-phosphocholine + H2O <=> 1-Organyl-2-lyso-sn-glycero-3-phosphocholine + Carboxylate (R07387, EC 3.1.1.4). Catalysed by phospholipase A1/A2: H3L91_10290.
  1,2-Diacyl-sn-glycerol <=> Phosphatidate. ATP + 1,2-Diacyl-sn-glycerol <=> ADP + Phosphatidate (R02240, EC 2.7.1.107). Catalysed by diacylglycerol kinase (ATP): H3L91_03850.
  CDP-diacylglycerol <=> Phosphatidylglycerophosphate. CDP-diacylglycerol + sn-Glycerol 3-phosphate <=> CMP + Phosphatidylglycerophosphate (R01801, EC 2.7.8.5). Catalysed by CDP-diacylglycerol---glycerol-3-phosphate 3-phosphatidyltransferase: pgsA (H3L91_10955).
  Phosphatidylglycerophosphate <=> Phosphatidylglycerol. Phosphatidylglycerophosphate + H2O <=> Phosphatidylglycerol + Orthophosphate (R02029, EC 3.1.3.27). Catalysed by phosphatidylglycerophosphatase A: H3L91_00170.
  Cardiolipin <=> Phosphatidylglycerol. 2 Phosphatidylglycerol <=> Cardiolipin + Glycerol (R07390, EC 2.7.8.-). Catalysed by cardiolipin synthase A/B: cls (H3L91_08030).
  Cardiolipin <=> Phosphatidylglycerol. Phosphatidylglycerol + Phosphatidylethanolamine <=> Cardiolipin + Ethanolamine (R11062, EC 2.7.8.-). Catalysed by cardiolipin synthase C: H3L91_10965.
  D-Glucose 6-phosphate <=> D-Fructose 6-phosphate (R00771, EC 5.3.1.9). Catalysed by glucose-6-phosphate isomerase: pgi.
  Cys-Gly <=> Glycine + L-Cysteine. Cys-Gly + H2O <=> L-Cysteine + Glycine (R00899, EC 3.4.11.1, 3.4.11.2). Catalysed by leucyl aminopeptidase: H3L91_12100; aminopeptidase N: pepN (H3L91_10325).
  Glutathione <=> R-S-Glutathione. RX + Glutathione <=> Halide + R-S-Glutathione (R03522, EC 2.5.1.18). Catalysed by glutathione S-transferase: H3L91_02125, H3L91_06225.
  R-S-Cysteinylglycine <=> S-Substituted L-cysteine. R-S-Cysteinylglycine + H2O <=> S-Substituted L-cysteine + Glycine (R04951, EC 3.4.11.1, 3.4.11.2). Catalysed by leucyl aminopeptidase: H3L91_12100; aminopeptidase N: pepN.
  Glutathione disulfide <=> Glutathione. 2 Glutathione + ROOH <=> Glutathione disulfide + H2O + ROH (R12578, EC 1.11.1.27). Catalysed by glutathione-dependent peroxiredoxin: H3L91_02375.
  Nitroalkane <=> Nitrite. Ethylnitronate + Oxygen + Reduced FMN <=> Acetaldehyde + Nitrite + FMN + H2O (R00025, EC 1.13.12.16). Catalysed by nitronate monooxygenase: H3L91_05150.
  Peptide <=> L-Proline. Peptide + H2O <=> L-Proline + Peptide (R00135, EC 3.4.11.5). Catalysed by proline iminopeptidase: pip (H3L91_07205).
  L-Asparagine <=> L-Aspartate. L-Asparagine + H2O <=> L-Aspartate + Ammonia (R00485, EC 3.5.1.1). Catalysed by L-asparaginase: H3L91_07910.
  ITP <=> IMP. ITP + H2O <=> IMP + Diphosphate (R00720, EC 3.6.1.66). Catalysed by XTP/dITP diphosphohydrolase: rdgB.
  ITP <=> IDP. ATP + IDP <=> ADP + ITP (R00722, EC 2.7.4.6). Catalysed by nucleoside-diphosphate kinase: ndk.
  Ethanol <=> Acetaldehyde. Ethanol + NAD+ <=> Acetaldehyde + NADH + H+ (R00754, EC 1.1.1.1). Catalysed by alcohol dehydrogenase, propanol-preferring: adhP.
  ADP-ribose <=> D-Ribose 5-phosphate. ADP-ribose + H2O <=> AMP + D-Ribose 5-phosphate (R01054, EC 3.6.1.13, 3.6.1.-). Catalysed by ADP-ribose diphosphatase: H3L91_11430.
  Acyl-[acyl-carrier protein] <=> trans-2,3-Dehydroacyl-[acyl-carrier protein]. Acyl-[acyl-carrier protein] + NADP+ <=> trans-2,3-Dehydroacyl-[acyl-carrier protein] + NADPH + H+ (R01404, EC 1.3.1.10). Catalysed by enoyl-[acyl-carrier protein] reductase I: fabI.
  Deoxycytidine <=> dCMP. dCMP + H2O <=> Deoxycytidine + Orthophosphate (R01664, EC 3.1.3.5). Catalysed by 5'/3'-nucleotidase: surE.
  Pyridoxal <=> Pyridoxamine. Pyridoxamine + H2O + Oxygen <=> Pyridoxal + Ammonia + Hydrogen peroxide (R01710, EC 1.4.3.5). Catalysed by pyridoxamine 5'-phosphate oxidase: pdxH.
  Pyridoxal <=> Pyridoxine. Pyridoxine + Oxygen <=> Pyridoxal + Hydrogen peroxide (R01711, EC 1.4.3.5). Catalysed by pyridoxamine 5'-phosphate oxidase: pdxH.
  (R)-S-Lactoylglutathione <=> (R)-Lactate. (R)-S-Lactoylglutathione + H2O <=> Glutathione + (R)-Lactate (R01736, EC 3.1.2.6). Catalysed by hydroxyacylglutathione hydrolase: H3L91_04080, gloB (H3L91_09605).
  O-Acetyl-L-homoserine <=> L-Homoserine. Acetyl-CoA + L-Homoserine <=> CoA + O-Acetyl-L-homoserine (R01776, EC 2.3.1.31). Catalysed by homoserine O-acetyltransferase/O-succinyltransferase: H3L91_09520.
  Imidazole-4-acetaldehyde <=> Imidazole-4-acetate. Imidazole-4-acetaldehyde + NAD+ + H2O <=> Imidazole-4-acetate + NADH + H+ (R04065, EC 1.2.1.3). Catalysed by aldehyde dehydrogenase (NAD+): H3L91_05465.
  Arachidonate <=> Phosphatidylcholine. Phosphatidylcholine + H2O <=> 1-Acyl-sn-glycero-3-phosphocholine + Arachidonate (R01317, EC 3.1.1.4). Catalysed by phospholipase A1/A2: H3L91_10290.
  Nicotinamide-beta-riboside <=> Nicotinamide D-ribonucleotide. Nicotinamide D-ribonucleotide + H2O <=> Nicotinamide-beta-riboside + Orthophosphate (R02323, EC 3.1.3.5). Catalysed by 5'/3'-nucleotidase: surE.
  Nicotinamide D-ribonucleotide <=> NAD+. ATP + Nicotinamide D-ribonucleotide <=> Diphosphate + NAD+ (R00137, EC 2.7.7.18). Catalysed by nicotinate-nucleotide adenylyltransferase: nadD.
  Nicotinamide D-ribonucleotide <=> Nicotinate D-ribonucleotide. Nicotinamide D-ribonucleotide + H2O <=> Nicotinate D-ribonucleotide + Ammonia (R02322, EC 3.5.1.42). Catalysed by nicotinamide-nucleotide amidase: H3L91_10665.
  Deoxyuridine <=> dUMP. dUMP + H2O <=> Deoxyuridine + Orthophosphate (R02102, EC 3.1.3.5). Catalysed by 5'/3'-nucleotidase: surE.
  (R)-S-Lactoylglutathione <=> Methylglyoxal. (R)-S-Lactoylglutathione <=> Glutathione + Methylglyoxal (R02530, EC 4.4.1.5). Catalysed by lactoylglutathione lyase: gloA (H3L91_05885).
  beta-D-Fructose 6-phosphate <=> alpha-D-Glucose 6-phosphate. alpha-D-Glucose 6-phosphate <=> beta-D-Fructose 6-phosphate (R02740, EC 5.3.1.9). Catalysed by glucose-6-phosphate isomerase: pgi.
  3-Oxoacyl-[acyl-carrier protein] <=> (3R)-3-Hydroxyacyl-[acyl-carrier protein]. (3R)-3-Hydroxyacyl-[acyl-carrier protein] + NADP+ <=> 3-Oxoacyl-[acyl-carrier protein] + NADPH + H+ (R02767, EC 1.1.1.100). Catalysed by 3-oxoacyl-[acyl-carrier protein] reductase: fabG.
  (3R)-3-Hydroxyacyl-[acyl-carrier protein] <=> trans-2,3-Dehydroacyl-[acyl-carrier protein]. (3R)-3-Hydroxyacyl-[acyl-carrier protein] <=> trans-2,3-Dehydroacyl-[acyl-carrier protein] + H2O (R10208, EC 4.2.1.59). Catalysed by 3-hydroxyacyl-[acyl-carrier protein] dehydratase / trans-2-decenoyl-[acyl-carrier protein] isomerase: fabA; 3-hydroxyacyl-[acyl-carrier-protein] dehydratase: fabZ.
  UDP-N-acetylmuramoyl-L-alanine <=> UDP-N-acetylmuramoyl-L-alanyl-D-glutamate. ATP + UDP-N-acetylmuramoyl-L-alanine + D-Glutamate <=> ADP + Orthophosphate + UDP-N-acetylmuramoyl-L-alanyl-D-glutamate (R02783, EC 6.3.2.9). Catalysed by UDP-N-acetylmuramoylalanine--D-glutamate ligase: H3L91_02580.
  UDP-N-acetylmuramoyl-L-alanyl-gamma-D-glutamyl-L-lysine <=> UDPMurNAc(oyl-L-Ala-D-gamma-Glu-L-Lys-D-Ala-D-Ala). ATP + UDP-N-acetylmuramoyl-L-alanyl-gamma-D-glutamyl-L-lysine + D-Alanyl-D-alanine <=> ADP + Orthophosphate + UDPMurNAc(oyl-L-Ala-D-gamma-Glu-L-Lys-D-Ala-D-Ala) (R04573, EC 6.3.2.10). Catalysed by UDP-N-acetylmuramoyl-tripeptide--D-alanyl-D-alanine ligase: H3L91_02555.
  UDPMurNAc(oyl-L-Ala-D-gamma-Glu-L-Lys-D-Ala-D-Ala) <=> MurAc(oyl-L-Ala-D-gamma-Glu-L-Lys-D-Ala-D-Ala)-diphospho-undecaprenol. UDPMurNAc(oyl-L-Ala-D-gamma-Glu-L-Lys-D-Ala-D-Ala) + di-trans,poly-cis-Undecaprenyl phosphate <=> UMP + MurAc(oyl-L-Ala-D-gamma-Glu-L-Lys-D-Ala-D-Ala)-diphospho-undecaprenol (R05629, EC 2.7.8.13). Catalysed by phospho-N-acetylmuramoyl-pentapeptide-transferase: H3L91_02565.
  MurAc(oyl-L-Ala-D-gamma-Glu-L-Lys-D-Ala-D-Ala)-diphospho-undecaprenol <=> Undecaprenyl-diphospho-N-acetylmuramoyl-(N-acetylglucosamine)-L-alanyl-gamma-D-glutamyl-L-lysyl-D-alanyl-D-alanine. MurAc(oyl-L-Ala-D-gamma-Glu-L-Lys-D-Ala-D-Ala)-diphospho-undecaprenol + UDP-N-acetyl-alpha-D-glucosamine <=> Undecaprenyl-diphospho-N-acetylmuramoyl-(N-acetylglucosamine)-L-alanyl-gamma-D-glutamyl-L-lysyl-D-alanyl-D-alanine + UDP (R05662, EC 2.4.1.227). Catalysed by UDP-N-acetylglucosamine--N-acetylmuramyl-(pentapeptide) pyrophosphoryl-undecaprenol N-acetylglucosamine transferase: murG.
  XTP <=> Xanthosine 5'-phosphate. XTP + H2O <=> Xanthosine 5'-phosphate + Diphosphate (R02720, EC 3.6.1.66). Catalysed by XTP/dITP diphosphohydrolase: rdgB.
  UDP-N-acetylmuramoyl-L-alanine <=> UDP-N-acetylmuramate. ATP + UDP-N-acetylmuramate + L-Alanine <=> ADP + Orthophosphate + UDP-N-acetylmuramoyl-L-alanine (R03193, EC 6.3.2.8). Catalysed by UDP-N-acetylmuramate--alanine ligase: H3L91_02600.
  4-Trimethylammoniobutanal <=> 4-Trimethylammoniobutanoate. 4-Trimethylammoniobutanal + NAD+ + H2O <=> 4-Trimethylammoniobutanoate + NADH + H+ (R03283, EC 1.2.1.3). Catalysed by aldehyde dehydrogenase (NAD+): H3L91_05465.
  3-Hydroxyphenylacetate <=> 3,4-Dihydroxyphenylacetate. 3-Hydroxyphenylacetate + Oxygen + NADH + H+ <=> 3,4-Dihydroxyphenylacetate + NAD+ + H2O (R03299, EC 1.14.14.9). Catalysed by flavin reductase (NADH): hpaC.
  2-Carboxy-2,5-dihydro-5-oxofuran-2-acetate <=> 2-Oxo-2,3-dihydrofuran-5-acetate. 2-Carboxy-2,5-dihydro-5-oxofuran-2-acetate <=> 2-Oxo-2,3-dihydrofuran-5-acetate + CO2 (R03470, EC 4.1.1.44). Catalysed by 4-carboxymuconolactone decarboxylase: H3L91_02690, H3L91_02920, H3L91_04220.
  3'-AMP <=> Adenosine. 3'-AMP + H2O <=> Adenosine + Orthophosphate (R01562, EC 3.1.3.6). Catalysed by 5'/3'-nucleotidase: surE.
  3'-UMP <=> Uridine. 3'-UMP + H2O <=> Uridine + Orthophosphate (R01877, EC 3.1.3.6). Catalysed by 5'/3'-nucleotidase: surE.
  Carbamate <=> Carbamoyl phosphate. ATP + Carbamate <=> ADP + Carbamoyl phosphate (R01395, EC 6.3.5.5). Catalysed by carbamoyl-phosphate synthase large subunit: carB; carbamoyl-phosphate synthase small subunit: carA.
  Linoleate <=> Phosphatidylcholine. Phosphatidylcholine + H2O <=> 1-Acyl-sn-glycero-3-phosphocholine + Linoleate (R07064, EC 3.1.1.4). Catalysed by phospholipase A1/A2: H3L91_10290.
  Glutaminyl-tRNA <=> L-Glutamine. ATP + L-Glutamine + tRNA(Gln) <=> AMP + Diphosphate + Glutaminyl-tRNA (R03652, EC 6.1.1.18). Catalysed by glutaminyl-tRNA synthetase: H3L91_08675.
  Glutaminyl-tRNA <=> L-Glutamyl-tRNA(Gln). Glutaminyl-tRNA + L-Glutamate + Orthophosphate + ADP <=> L-Glutamyl-tRNA(Gln) + L-Glutamine + ATP + H2O (R03905, EC 6.3.5.7). Catalysed by aspartyl-tRNA(Asn)/glutamyl-tRNA(Gln) amidotransferase subunit A: gatA (H3L91_06610); aspartyl-tRNA(Asn)/glutamyl-tRNA(Gln) amidotransferase subunit B: gatB (H3L91_07945); aspartyl-tRNA(Asn)/glutamyl-tRNA(Gln) amidotransferase subunit C: gatC (H3L91_06595).
  3'-CMP <=> Cytidine. 3'-CMP + H2O <=> Cytidine + Orthophosphate (R02370, EC 3.1.3.6). Catalysed by 5'/3'-nucleotidase: surE.
  5-Hydroxyindoleacetaldehyde <=> 5-Hydroxyindoleacetate. 5-Hydroxyindoleacetaldehyde + NAD+ + H2O <=> 5-Hydroxyindoleacetate + H+ + NADH (R04903, EC 1.2.1.3). Catalysed by aldehyde dehydrogenase (NAD+): H3L91_05465.
  Selenohomocysteine <=> L-Selenomethionine. Selenohomocysteine + 5-Methyltetrahydropteroyltri-L-glutamate <=> L-Selenomethionine + Tetrahydropteroyltri-L-glutamate (R09365, EC 2.1.1.14). Catalysed by 5-methyltetrahydropteroyltriglutamate--homocysteine methyltransferase: metE.
  L-Selenomethionine <=> Selenomethionyl-tRNA(Met). ATP + L-Selenomethionine + tRNA(Met) <=> AMP + Diphosphate + Selenomethionyl-tRNA(Met) (R04773, EC 6.1.1.10). Catalysed by methionyl-tRNA synthetase: metG (H3L91_05830).
  Guanosine 3'-phosphate <=> Guanosine. Guanosine 3'-phosphate + H2O <=> Guanosine + Orthophosphate (R02148, EC 3.1.3.6). Catalysed by 5'/3'-nucleotidase: surE.
  trans-3-Chloroacrylic acid <=> trans-3-Chloroallyl aldehyde. trans-3-Chloroallyl aldehyde + H2O <=> trans-3-Chloroacrylic acid + 2 H+ (R05237, EC 1.2.1.3). Catalysed by aldehyde dehydrogenase (NAD+): H3L91_05465.
  trans-3-Chloroallyl aldehyde <=> trans-3-Chloro-2-propene-1-ol. trans-3-Chloro-2-propene-1-ol + NAD+ <=> trans-3-Chloroallyl aldehyde + NADH + H+ (R05233, EC 1.1.1.1). Catalysed by alcohol dehydrogenase, propanol-preferring: adhP.
  cis-3-Chloroacrylic acid <=> cis-3-Chloroallyl aldehyde. cis-3-Chloroallyl aldehyde + H2O <=> cis-3-Chloroacrylic acid + 2 H+ (R05238, EC 1.2.1.3). Catalysed by aldehyde dehydrogenase (NAD+): H3L91_05465.
  cis-3-Chloroallyl aldehyde <=> cis-3-Chloro-2-propene-1-ol. cis-3-Chloro-2-propene-1-ol + NAD+ <=> cis-3-Chloroallyl aldehyde + NADH + H+ (R05234, EC 1.1.1.1). Catalysed by alcohol dehydrogenase, propanol-preferring: adhP.
  Chloroacetic acid <=> Chloroacetaldehyde. Chloroacetaldehyde + NAD+ + H2O <=> Chloroacetic acid + NADH + H+ (R05286, EC 1.2.1.3). Catalysed by aldehyde dehydrogenase (NAD+): H3L91_05465.
  1-(1-Alkenyl)-sn-glycero-3-phosphoethanolamine <=> O-1-Alk-1-enyl-2-acyl-sn-glycero-3-phosphoethanolamine. O-1-Alk-1-enyl-2-acyl-sn-glycero-3-phosphoethanolamine + H2O <=> 1-(1-Alkenyl)-sn-glycero-3-phosphoethanolamine + Carboxylate (R07379, EC 3.1.1.4). Catalysed by phospholipase A1/A2: H3L91_10290.
  FADH2 <=> FAD. FADH2 + NAD+ <=> FAD + NADH + H+ (R09748, EC 1.5.1.36). Catalysed by flavin reductase (NADH): hpaC.
  Reduced riboflavin <=> Riboflavin. Reduced riboflavin + NAD+ <=> Riboflavin + NADH + H+ (R09750, EC 1.5.1.36). Catalysed by flavin reductase (NADH): hpaC.
  Propan-2-ol <=> Acetone. Propan-2-ol + NAD+ <=> Acetone + NADH + H+ (R10703, EC 1.1.1.-). Catalysed by alcohol dehydrogenase: H3L91_00680.
  (S)-2-Aminobutanoate <=> 2-Oxobutanoate. (S)-2-Aminobutanoate + 2-Oxoglutarate <=> 2-Oxobutanoate + L-Glutamate (R10991, EC 2.6.1.42). Catalysed by branched-chain amino acid aminotransferase: ilvE.
  (S)-2-Aminobutanoate <=> gamma-L-Glutamyl-L-2-aminobutyrate. ATP + L-Glutamate + (S)-2-Aminobutanoate <=> ADP + Orthophosphate + gamma-L-Glutamyl-L-2-aminobutyrate (R10993, EC 6.3.2.2). Catalysed by glutamate---cysteine ligase: gshA.
  gamma-L-Glutamyl-L-2-aminobutyrate <=> Ophthalmate. ATP + gamma-L-Glutamyl-L-2-aminobutyrate + Glycine <=> ADP + Orthophosphate + Ophthalmate (R10994, EC 6.3.2.3). Catalysed by glutathione synthase: gshB.
  H. pylori KDO2-lipid IVA <=> Stearoyl-KDO2-lipid IVA. Octadecanoyl-[acyl-carrier protein] + H. pylori KDO2-lipid IVA <=> Stearoyl-KDO2-lipid IVA + Acyl-carrier protein (R12193, EC 2.3.1.-). Catalysed by Kdo2-lipid IVA lauroyltransferase/acyltransferase: H3L91_06395, H3L91_09175.
  Acyl-[acyl-carrier protein] <=> Acyl phosphate. Acyl-[acyl-carrier protein] + Orthophosphate <=> Acyl phosphate + Acyl-carrier protein (R12240, EC 2.3.1.274). Catalysed by phosphate acyltransferase: plsX (H3L91_11840).
  Acyl-[acyl-carrier protein] + Malonyl-[acyl-carrier protein] <=> 3-Oxoacyl-[acyl-carrier protein] + CO2 + Acyl-carrier protein (R02768, EC 2.3.1.179, 2.3.1.41). Catalysed by 3-oxoacyl-[acyl-carrier-protein] synthase I: H3L91_00445, fabB; 3-oxoacyl-[acyl-carrier-protein] synthase II: fabF, H3L91_01195.

## Other genes on the map
  ccoN (H3L91_02170): cytochrome-c oxidase, cbb3-type subunit I [K00404; EC 7.1.1.9]
  ccoO (H3L91_02175): cytochrome-c oxidase, cbb3-type subunit II [K00405]
  ccoP (H3L91_02185): cytochrome-c oxidase, cbb3-type subunit III [K00406]
  H3L91_02180: CcoQ/FixQ family Cbb3-type cytochrome c oxidase assembly chaperone [K00407]
  petA (H3L91_01570): ubiquinol-cytochrome c reductase iron-sulfur subunit [K00411; EC 7.1.1.8]
  H3L91_01565: cytochrome bc complex cytochrome b subunit [K00412]
  H3L91_01560: cytochrome c1 [K00413]
  atpB (H3L91_01755): F0F1 ATP synthase subunit A [K02108]
  H3L91_01765: F0F1 ATP synthase subunit B [K02109]
  atpE (H3L91_01760): F0F1 ATP synthase subunit C [K02110]
  H3L91_01775: F0F1 ATP synthase subunit alpha [K02111; EC 7.1.2.2, 7.2.2.1]
  atpD (H3L91_01785): F0F1 ATP synthase subunit beta [K02112; EC 7.1.2.2, 7.2.2.1]
  H3L91_01770: F0F1 ATP synthase subunit delta [K02113]
  H3L91_05510: hypothetical protein [K02113]
  H3L91_01790: F0F1 ATP synthase subunit epsilon [K02114]
  atpG (H3L91_01780): F0F1 ATP synthase subunit gamma [K02115]
  waaC (H3L91_00920): lipopolysaccharide heptosyltransferase I [K02841; EC 2.4.99.23]
  waaF (H3L91_04650): lipopolysaccharide heptosyltransferase II [K02843; EC 2.4.99.24]
  H3L91_02535: penicillin-binding protein 2 [K03587; EC 3.4.16.4]
  mtgA (H3L91_09735): monofunctional biosynthetic peptidoglycan transglycosylase [K03814; EC 2.4.99.28]
  H3L91_11975: NAD(P)/FAD-dependent oxidoreductase [K03885; EC 1.6.5.9]
  H3L91_10155: penicillin-binding protein 1A [K05366; EC 2.4.99.28, 3.4.16.4]
  mrdA (H3L91_06575): penicillin-binding protein 2 [K05515; EC 3.4.16.4]
  H3L91_10605: D-alanyl-D-alanine carboxypeptidase [K07258; EC 3.4.16.4]
  dacB (H3L91_01600): D-alanyl-D-alanine carboxypeptidase/D-alanyl-D-alanine-endopeptidase [K07259; EC 3.4.16.4, 3.4.21.-]
  H3L91_06290: VCBS repeat-containing protein [K21162]
  H3L91_07985: SCP2 sterol-binding domain-containing protein [K24843]
  H3L91_05385: alpha-hydroxy-acid oxidizing protein [K29125; EC 1.1.5.15]

This pathway is Metabolic pathways - Neisseria bacilliformis.
KEGG pathway nbc01100

## Modules complete in this genome
  Valine/isoleucine biosynthesis, pyruvate => valine / 2-oxobutanoate => isoleucine (M00019)
  Cysteine biosynthesis, serine => cysteine (M00021)
  Shikimate pathway, phosphoenolpyruvate + erythrose-4P => chorismate (M00022)
  Tryptophan biosynthesis, chorismate => tryptophan (M00023)
  Tetrahydrofolate biosynthesis, GTP => THF (M00126)
  Histidine biosynthesis, PRPP => histidine (M00026)
  Ornithine biosynthesis, glutamate => ornithine (M00028)
  De novo purine biosynthesis, PRPP + glutamine => IMP (M00048)
  Adenine ribonucleotide biosynthesis, IMP => ADP,ATP (M00049)
  Guanine ribonucleotide biosynthesis, IMP => GDP,GTP (M00050)
  De novo pyrimidine biosynthesis, glutamine (+ PRPP) => UMP (M00051)
  Pyrimidine ribonucleotide biosynthesis, UMP => UDP/UTP,CDP/CTP (M00052)
  Cytochrome c oxidase, cbb3-type (M00156)
  Deoxyribonucleotide biosynthesis, ADP/GDP/CDP/UDP => dATP/dGTP/dCTP/dUTP (M00053)
  beta-Oxidation, acyl-CoA synthesis (M00086)
  CMP-KDO biosynthesis, ribulose-5P => CMP-KDO (M00063)
  ADP-LDmanHep biosynthesis, sedoheptulose-7P => ADP-LDmanHep (M00064)
  C1-unit interconversion, prokaryotes (M00140)
  NADH:quinone oxidoreductase, prokaryotes (M00144)
  Succinate dehydrogenase, prokaryotes (M00149)
  Citrate cycle, first carbon oxidation, oxaloacetate => 2-oxoglutarate (M00010)
  Citrate cycle, second carbon oxidation, 2-oxoglutarate => oxaloacetate (M00011)
  Glyoxylate cycle (M00012)
  Pentose phosphate pathway (Pentose phosphate cycle) (M00004)
  PRPP biosynthesis, ribose-5P => PRPP (M00005)
  Pentose phosphate pathway, oxidative phase, glucose-6P => ribulose-5P (M00006)
  NAD biosynthesis, aspartate => quinolinate => NAD (M00115)
  Glutathione biosynthesis, glutamate => glutathione (M00118)
  Pentose phosphate pathway, non-oxidative phase, fructose-6P => ribose-5P (M00007)
  Citrate cycle (TCA cycle, Krebs cycle) (M00009)
  Proline biosynthesis, glutamate => proline (M00015)
  Lysine biosynthesis, succinyl-DAP pathway, aspartate => lysine (M00016)
  Threonine biosynthesis, aspartate => homoserine => threonine (M00018)
  Heme biosynthesis, plants and bacteria, glutamate => heme (M00121)
  Cytochrome bc1 complex respiratory unit (M00151)
  Isoleucine biosynthesis, threonine => 2-oxobutanoate => isoleucine (M00570)
  Pimeloyl-ACP biosynthesis, BioC-BioH pathway, malonyl-ACP => pimeloyl-ACP (M00572)
  F-type ATPase, prokaryotes and chloroplasts (M00157)
  Phosphate acetyltransferase-acetate kinase pathway, acetyl-CoA => acetate (M00579)
  Leucine biosynthesis, 2-oxoisovalerate => 2-oxoisocaproate (M00432)
  Fatty acid biosynthesis, initiation (M00082)
  Fatty acid biosynthesis, elongation (M00083)
  Pyruvate oxidation, pyruvate => acetyl-CoA (M00307)
  Phosphatidylethanolamine (PE) biosynthesis, PA => PS => PE (M00093)
  Arginine biosynthesis, ornithine => arginine (M00844)
  Siroheme biosynthesis, glutamyl-tRNA => siroheme (M00846)
  dTDP-L-Rha biosynthesis, Glc-1P => dTDP-L-Rha (M00793)
  Lipoic acid biosynthesis, plants and bacteria, octanoyl-ACP => dihydrolipoyl-E2/H (M00881)
  Molybdenum cofactor biosynthesis, GTP => molybdenum cofactor (M00880)
  Pyrimidine deoxyribonucleotide biosynthesis, UDP => dTTP (M00938)
  Proline degradation, proline => glutamate (M00970)
  UDP-GlcNAc biosynthesis, prokaryotes, Fru-6P => UDP-GlcNAc (M00909)
  Ubiquinone biosynthesis, O2-independent, prokaryotes, chorismate (+ polyprenyl-PP) => ubiquinol (M00989)
  UDP-MurNAc biosynthesis, Fru-6P => UDP-MurNAc (M00995)
  PreQ1 biosynthesis, GTP => 7-Aminomethyl-7-deazaguanine (M00988)
  UDP-MurNAc biosynthesis, anhMurNAc => UDP-MurNAc (M00996)
